Alanine and aspartate metabolism in Acinetobacter junii SH205
Subsystem of AGORA 1.03 Acinetobacter junii SH205, a genome-scale metabolic model of Acinetobacter junii SH205. It holds 10 reactions and 18 genes.

1. Alanine Racemase (ALAR), EC 5.1.1.1
   L-alanine <=> D-alanine  (cytosol)
   Genes: 575587.3.peg.2909 or 575587.3.peg.435

2. D-alanine--D-alanine ligase (EC 6.3.2.4) (ALAALA)
   2 D-alanine + ATP => ADP + D-Alanyl-D-alanine + H+ + phosphate  (cytosol)
   Genes: 575587.3.peg.1862

3. D-Amino acid dehydrogenase (DAAD), EC 1.4.99.1
   D-alanine + FAD + H2O => FADH2 + Ammonium + pyruvate  (cytosol)
   Genes: 575587.3.peg.2908 or 575587.3.peg.958

4. Argininosuccinate Lyase (ARGSL), EC 4.3.2.1
   N(omega)-(L-Arginino)succinate <=> L-argininium(1+) + Fumarate  (cytosol)
   Genes: 575587.3.peg.1301 or 575587.3.peg.2324

5. argininosuccinate synthase, reversible (ARGSSr)
   L-aspartate(1-) + ATP + L-citrulline <=> AMP + N(omega)-(L-Arginino)succinate + H+ + Diphosphate  (cytosol)
   Genes: 575587.3.peg.1157

6. Asparagine Synthase (Glutamine-Hydrolysing) (ASNS1), EC 6.3.5.4
   L-aspartate(1-) + ATP + L-glutamine + H2O => AMP + L-asparagine + L-glutamate(1-) + H+ + Diphosphate  (cytosol)

7. L-Asparagine Amidohydrolase / Cyanoamino Acid Metabolism / Nitrogen Metabolism Ec:3.5.1.1 Ec:3.5.1.38 (r0127)
   L-asparagine + H2O => L-aspartate(1-) + Ammonium  (cytosol)
   Genes: 575587.3.peg.2486 or (575587.3.peg.556 and 575587.3.peg.557)

8. asparagine synthetase (ASNS2), EC 6.3.1.1, 6.3.5.4
   L-aspartate(1-) + ATP + Ammonium => AMP + L-asparagine + H+ + Diphosphate  (cytosol)

9. L-aspartase (ASPT), EC 4.3.1.1
   L-aspartate(1-) => Fumarate + Ammonium  (cytosol)
   Genes: 575587.3.peg.177 or 575587.3.peg.424

10. Aspartate Transaminase (ASPTA), EC 2.6.1.1
   2-Oxoglutarate + L-aspartate(1-) <=> L-glutamate(1-) + Oxaloacetate  (cytosol)
   Genes: 575587.3.peg.1111 or 575587.3.peg.1389 or 575587.3.peg.1905 or 575587.3.peg.1961 or 575587.3.peg.559

Genes: 575587.3.peg.1862, 575587.3.peg.2909, 575587.3.peg.435, 575587.3.peg.1301, 575587.3.peg.2324, 575587.3.peg.1157, 575587.3.peg.177, 575587.3.peg.424, 575587.3.peg.1111, 575587.3.peg.1389, 575587.3.peg.1905, 575587.3.peg.1961, 575587.3.peg.559, 575587.3.peg.2908, 575587.3.peg.958, 575587.3.peg.2486, 575587.3.peg.556, 575587.3.peg.557